One subsystem of SRR9222132.asm1 (Gibbons-Lab/2021_microbiome_course_data), a genome-scale metabolic model of an organism or community that the file does not name: 29 reactions and 40 genes.
The model file names no subsystems; reactions are grouped by the subsystem or pathway that their identifiers have in BiGG, VMH, KEGG or MetaCyc, so a group may be only a fragment of its pathway.

- H2O + Salicin 6-phosphate <=> 2-(Hydroxymethyl)phenol + D-Glucose 6-phosphate in the cytosol. 6-phospho-beta-glucosidase (EC 3.2.1.86), encoded by k141_104_38.
- D-Glucose 6-phosphate + H2O => D-Glucose + Phosphate in the cytosol. Glucose-6-phosphate phosphatase (EC 3.1.3.58, 3.1.3.9), encoded by k141_122_35 or k141_35_13 or k141_35_148.
- Alpha D-glucose <=> D-Glucose in the cytosol. GalMr_2, no gene assigned.
- ATP + D-Glucose => ADP + D-Glucose 6-phosphate + H+ in the cytosol. Hexokinase (D-glucose:ATP) (EC 2.7.1.1, 2.7.1.2), encoded by k141_118_68 or k141_122_111 or k141_35_13 or k141_74_108.
- D-Glucose 6-phosphate <=> D-Fructose 6-phosphate in the cytosol. Glucose-6-phosphate isomerase (EC 5.3.1.9), encoded by k141_72_166.
- Beta D glucose 6 phosphate <=> D-Fructose 6-phosphate in the cytosol. Glucose 6 phosphate isomerase (EC 5.3.1.9), encoded by k141_72_166.
- ATP + D-Fructose 6-phosphate => ADP + D-Fructose 1,6-bisphosphate + H+ in the cytosol. Phosphofructokinase (EC 2.7.1.11), encoded by k141_74_3.
- D-Fructose 1,6-bisphosphate <=> Dihydroxyacetone phosphate + Glyceraldehyde 3-phosphate in the cytosol. Fructose-bisphosphate aldolase (EC 4.1.2.13), encoded by k141_75_86.
- Dihydroxyacetone phosphate <=> Glyceraldehyde 3-phosphate in the cytosol. Triose-phosphate isomerase (EC 5.3.1.1), encoded by k141_118_127 or k141_86_48.
- Glyceraldehyde 3-phosphate + NAD+ + Phosphate <=> 3-Phospho-D-glyceroyl phosphate + H+ + NADH in the cytosol. Glyceraldehyde-3-phosphate dehydrogenase (EC 1.2.1.12, 1.2.1.59), encoded by k141_118_129.
- 3-Phospho-D-glyceroyl phosphate + H+ + NADPH => Glyceraldehyde 3-phosphate + NADP+ + Phosphate in the cytosol. Glyceraldehyde-3-phosphate dehydrogenase (NAD(P)+) (phosphorylating) (EC 1.2.1.13, 1.2.1.59), encoded by k141_118_129 or k141_74_86.
- Glyceraldehyde 3-phosphate + H2O + NADP+ => 3-Phospho-D-glycerate + 2 H+ + NADPH in the cytosol. GD3P2, encoded by k141_74_86.
- 3-Phospho-D-glycerate + ATP <=> 3-Phospho-D-glyceroyl phosphate + ADP in the cytosol. Phosphoglycerate kinase (EC 2.7.2.3), encoded by k141_118_127.
- D-Glycerate 2-phosphate <=> 3-Phospho-D-glycerate in the cytosol. Phosphoglycerate mutase (EC 5.4.2.1, 5.4.2.11, 5.4.2.12), encoded by k141_33_10 or k141_35_146 or k141_35_147 or k141_74_144 or k141_74_9.
- D-Fructose 1,6-bisphosphate + H2O => D-Fructose 6-phosphate + Phosphate in the cytosol. Fructose-bisphosphatase (EC 3.1.3.11), encoded by k141_35_201 or k141_35_99.
- Alpha-D-glucose 6 phosphate <=> D-Fructose 6-phosphate in the cytosol. Glucose-6-phosphateisomerase,glycosome, encoded by k141_72_166.
- Ethanol + NADP+ <=> Acetaldehyde + H+ + NADPH in the cytosol. Alcohol dehydrogenase (ethanol, NADP) (EC 1.1.1.1, 1.1.1.184, 1.1.1.2, 1.1.1.21, 1.1.1.71), encoded by k141_104_47 or k141_35_43 or k141_70_44.
- D-Glycerate 2-phosphate <=> H2O + Phosphoenolpyruvate in the cytosol. Enolase (EC 4.2.1.11), encoded by k141_112_99.
- ADP + H+ + Phosphoenolpyruvate => ATP + Pyruvate in the cytosol. Pyruvate kinase (EC 2.7.1.40), encoded by k141_114_16 or k141_74_2.
- L-Lactate + NAD+ <=> H+ + NADH + Pyruvate in the cytosol. L-lactate dehydrogenase (EC 1.1.1.27), encoded by k141_11_82.
- CoA + NAD+ + Pyruvate => Acetyl-CoA + CO2 + NADH in the cytosol. Pyruvate dehydrogenase (EC 1.2.1.51, 1.2.4.1, 1.8.1.4, 2.3.1.12), encoded by k141_35_128 or k141_35_129 or (k141_35_128 and k141_35_129) or (k141_35_130 and k141_35_131) or (k141_35_128 and k141_35_129 and k141_35_130) or (k141_35_128 and k141_35_130 and k141_35_131) or (k141_112_23 and k141_35_129 and k141_35_130 and k141_35_131) or (k141_35_128 and k141_35_129 and k141_35_130 and k141_35_131).
- ATP + H2O + Pyruvate => AMP + 2 H+ + Phosphoenolpyruvate + Phosphate in the cytosol. Phosphoenolpyruvate synthase (EC 2.7.9.2), encoded by k141_74_87.
- D-Glucose 1-phosphate + H2O => D-Glucose + Phosphate in the cytosol. Glucose-1-phosphatase (EC 3.1.3.10), encoded by k141_35_201.
- Dihydrolipolprotein H2S2X + NAD+ => H+ + Lipoylprotein S2X + NADH in the cytosol. Glycine-cleavage complex (EC 1.8.1.4), encoded by k141_112_23 or k141_35_128.
- ATP + D-Glucose 1-phosphate + H+ => ADPglucose + Diphosphate in the cytosol. Glucose-1-phosphate adenylyltransferase (EC 2.7.7.27), encoded by k141_122_14 or k141_122_15 or k141_75_30 or (k141_122_14 and k141_122_15).
- ATP + Alpha D-glucose => ADP + Alpha-D-glucose 6 phosphate + H+ in the cytosol. Glucokinase/hexokinase (glc-A), encoded by k141_122_111 or k141_74_108.
- D-Glucose 1-phosphate <=> Alpha-D-glucose 6 phosphate in the cytosol. Phosphoglucomutase (EC 5.4.2.2, 5.4.2.5), encoded by k141_11_53.
- Glycogen C6H10O5 => Branching glycogen in the cytosol. 1,4-alpha-glucan branching enzyme (glycogen -> bglycogen) (EC 2.4.1.18), encoded by k141_122_16.
- Branching glycogen => Glycogen C6H10O5 in the cytosol. Glycogen debranching enzyme (bglycogen -> glycogen) (EC 2.4.1.18), encoded by k141_122_17.

Genes: k141_104_38, k141_104_47, k141_35_43, k141_70_44, k141_112_99, k141_75_86, k141_35_201, k141_35_99, k141_72_166, k141_122_35, k141_35_13, k141_35_148, k141_118_129, k141_74_86, k141_112_23, k141_35_128, k141_122_16, k141_122_17, k141_122_14, k141_122_15, k141_75_30, k141_122_111, k141_74_108, k141_118_68, k141_11_82, k141_35_129, k141_35_130, k141_35_131, k141_74_3, k141_11_53, k141_118_127, k141_33_10, k141_35_146, k141_35_147, k141_74_144, k141_74_9, k141_74_87, k141_114_16, k141_74_2, k141_86_48

Subsystem: Glycolysis / Gluconeogenesis